Carnitine metabolism in Saccharomyces cerevisiae S288C
Subsystem of The Consensus Genome-Scale Metabolic Model of Yeast (cltorrealba/DC_dFBA_Zenteno), a genome-scale metabolic model of Saccharomyces cerevisiae S288C. It holds 3 reactions and 3 genes.

1. carnitine O-acetyltransferase (r_0252), EC 2.3.1.7
   (R)-carnitine + acetyl-CoA -> CoA + O-acetylcarnitine  (cytoplasm)
   Genes: YAT1 or YAT2
   Evidence: PMID 11329169
   KEGG R02396; MetaNetX MNXR96926

2. carnitine O-acetyltransferase (r_0253), EC 2.3.1.7
   (R)-carnitine + acetyl-CoA -> CoA + O-acetylcarnitine  (peroxisome)
   Genes: CAT2
   KEGG R02396; MetaNetX MNXR96926

3. carnitine O-acetyltransferase (r_0254), EC 2.3.1.7
   CoA + O-acetylcarnitine -> (R)-carnitine + acetyl-CoA  (mitochondrion)
   Genes: CAT2
   KEGG R02396; MetaNetX MNXR96926